Anaeromyxobacter dehalogenans 2CP-C (ModelSEED/ProjectNotebooks): Naphthalene degradation
Organism: Anaeromyxobacter dehalogenans
3 reactions and 1 gene.
The model file names no subsystems; reactions are grouped by the subsystem or pathway that their identifiers have in BiGG, VMH, KEGG or MetaCyc, so a group may be only a fragment of its pathway.

1. salicylate,NADH:oxygen oxidoreductase (rxn04748), EC 1.14.13.1
   O2 + m-Cresotic acid + 2 H+ + NADH -> 4-Methylcatechol + NAD + CO2 + H2O  (cytosol)
   Genes: peg_2217

2. salicylate,NADH:oxygen oxidoreductase (rxn04745), EC 1.14.13.1
   O2 + 4-Hydroxymethylsalicylate + 2 H+ + NADH -> 4-Hydroxymethylcatechol + NAD + CO2 + H2O  (cytosol)
   Genes: peg_2217

3. salicylate,NADH:oxygen oxidoreductase (rxn04724), EC 1.14.13.1
   O2 + 2 H+ + NADH + 3-Methylsalicylate -> 3-Methylcatechol + NAD + CO2 + H2O  (cytosol)
   Genes: peg_2217